streptorubin B biosynthesis in an organism or community that the file does not name
Subsystem of GCA_040096145.1 (dienerlab/2026_strain_course), a genome-scale metabolic model of an organism or community that the file does not name. It holds 77 reactions and 10 genes.

1. Dodecanoyl-[acyl-carrier protein]:malonyl-CoA C-acyltransferase(decarboxylating, oxoacyl- and enoyl-reducing) (rxn05324_c0), EC 1.3.1.9
   H+ + NADH + (2E)-Dodecenoyl-[acp] => NAD + Dodecanoyl-ACP  (cytosol)
   Genes: JBBMFH010000013_1_19 or JBBMFH010000017_1_95

2. dodecanoyl-[acyl-carrier-protein]:malonyl-[acyl-carrier-protein] C-acyltransferase (decarboxylating) (rxn05345_c0), EC 2.3.1.179, 2.3.1.41
   H+ + Dodecanoyl-ACP + Malonyl-acyl-carrierprotein- => CO2 + 3-oxotetradecanoyl-acp + ACP  (cytosol)
   Genes: JBBMFH010000001_1_367 or JBBMFH010000002_1_157 or JBBMFH010000002_1_161 or JBBMFH010000013_1_19 or JBBMFH010000014_1_54

3. (3R)-3-Hydroxytetradecanoyl-[acyl-carrier-protein]:NADP+ oxidoreductase (rxn05342_c0), EC 1.1.1.100
   NADP + HMA <=> H+ + NADPH + 3-oxotetradecanoyl-acp  (cytosol)
   Genes: JBBMFH010000002_1_159 or JBBMFH010000013_1_19 or JBBMFH010000014_1_55

4. acetyl-CoA:[acyl-carrier-protein] S-acetyltransferase (rxn05349_c0), EC 2.3.1.180
   Acetyl-CoA + ACP <=> CoA + Acetyl-ACP  (cytosol)
   Genes: JBBMFH010000002_1_157 or JBBMFH010000013_1_19

5. Acyl-[acyl-carrier-protein]:malonyl-[acyl-carrier-protein] C-acyltransferase (decarboxylating) (rxn05347_c0), EC 2.3.1.179, 2.3.1.41
   H+ + Malonyl-acyl-carrierprotein- + Acetyl-ACP => CO2 + Acetoacetyl-ACP + ACP  (cytosol)
   Genes: JBBMFH010000001_1_367 or JBBMFH010000002_1_157 or JBBMFH010000002_1_161 or JBBMFH010000013_1_19 or JBBMFH010000014_1_54

6. (3R)-3-Hydroxybutanoyl-[acyl-carrier protein]:NADP+ oxidoreductase (rxn05339_c0), EC 1.1.1.100
   NADP + (R)-3-Hydroxybutanoyl-[acyl-carrier protein] <=> H+ + NADPH + Acetoacetyl-ACP  (cytosol)
   Genes: JBBMFH010000002_1_159 or JBBMFH010000013_1_19 or JBBMFH010000014_1_55

7. (3R)-3-Hydroxybutanoyl-[acyl-carrier-protein] hydro-lyase (rxn05329_c0), EC 4.2.1.59
   (R)-3-Hydroxybutanoyl-[acyl-carrier protein] => H2O + But-2-enoyl-[acyl-carrier protein]  (cytosol)
   Genes: JBBMFH010000002_1_48 or JBBMFH010000023_1_52

8. Butyryl-[acyl-carrier protein]:malonyl-CoA C-acyltransferase(decarboxylating, oxoacyl- and enoyl-reducing) (rxn05322_c0), EC 1.3.1.9
   H+ + NADH + But-2-enoyl-[acyl-carrier protein] => NAD + Butyryl-ACP  (cytosol)
   Genes: JBBMFH010000013_1_19 or JBBMFH010000017_1_95

9. butyryl-[acyl-carrier protein]:malonyl-[acyl-carrier-protein] C-acyltransferase (decarboxylating) (rxn05346_c0), EC 2.3.1.179, 2.3.1.41
   H+ + Butyryl-ACP + Malonyl-acyl-carrierprotein- => CO2 + 3-Oxohexanoyl-[acp] + ACP  (cytosol)
   Genes: JBBMFH010000001_1_367 or JBBMFH010000002_1_157 or JBBMFH010000002_1_161 or JBBMFH010000013_1_19 or JBBMFH010000014_1_54

10. (3R)-3-Hydroxyhexanoyl-[acyl-carrier-protein]:NADP+ oxidoreductase (rxn05337_c0), EC 1.1.1.100
   NADP + D-3-Hydroxyhexanoyl-[acp] <=> H+ + NADPH + 3-Oxohexanoyl-[acp]  (cytosol)
   Genes: JBBMFH010000002_1_159 or JBBMFH010000013_1_19 or JBBMFH010000014_1_55

11. 3-hydroxyacyl-[acyl-carrier-protein] dehydratase (n-C4:0) (rxn07981_c0), EC 4.2.1.59
   (R)-3-Hydroxyacyl-[acyl-carrier protein] <=> H2O + But-2-enoyl-[acyl-carrier protein]  (cytosol)
   Genes: JBBMFH010000002_1_48 or JBBMFH010000023_1_52

12. (3R)-3-Hydroxybutanoyl-[acyl-carrier-protein] hydro-lyase (rxn05330_c0), EC 4.2.1.59
   D-3-Hydroxyhexanoyl-[acp] <=> H2O + (2E)-Hexenoyl-[acp]  (cytosol)
   Genes: JBBMFH010000002_1_48 or JBBMFH010000013_1_19 or JBBMFH010000023_1_52

13. Hexanoyl-[acyl-carrier protein]:malonyl-CoA C-acyltransferase(decarboxylating, oxoacyl- and enoyl-reducing) (rxn05326_c0), EC 1.3.1.9
   H+ + NADH + (2E)-Hexenoyl-[acp] => NAD + Hexanoyl-ACP  (cytosol)
   Genes: JBBMFH010000013_1_19 or JBBMFH010000017_1_95

14. hexanoyl-[acyl-carrier protein]:malonyl-[acyl-carrier-protein] C-acyltransferase (decarboxylating) (rxn05350_c0), EC 2.3.1.179, 2.3.1.41
   H+ + Hexanoyl-ACP + Malonyl-acyl-carrierprotein- => CO2 + 3-oxooctanoyl-acp + ACP  (cytosol)
   Genes: JBBMFH010000001_1_367 or JBBMFH010000002_1_157 or JBBMFH010000002_1_161 or JBBMFH010000013_1_19 or JBBMFH010000014_1_54

15. (3R)-3-Hydroxyoctanoyl-[acyl-carrier-protein]:NADP+ oxidoreductase (rxn05341_c0), EC 1.1.1.100
   NADP + (R)-3-Hydroxyoctanoyl-[acyl-carrier protein] <=> H+ + NADPH + 3-oxooctanoyl-acp  (cytosol)
   Genes: JBBMFH010000002_1_159 or JBBMFH010000013_1_19 or JBBMFH010000014_1_55

16. (3R)-3-Hydroxypalmitoyl-[acyl-carrier-protein] hydro-lyase (rxn05332_c0), EC 4.2.1.59
   R-3-hydroxypalmitoyl-acyl-carrierprotein- <=> H2O + (2E)-Hexadecenoyl-[acp]  (cytosol)
   Genes: JBBMFH010000002_1_48 or JBBMFH010000013_1_19 or JBBMFH010000023_1_52

17. Hexadecanoyl-[acyl-carrier protein]:malonyl-CoA C-acyltransferase(decarboxylating, oxoacyl- and enoyl-reducing) (rxn05328_c0), EC 1.3.1.9
   H+ + NADH + (2E)-Hexadecenoyl-[acp] => NAD + hexadecanoyl-acp  (cytosol)
   Genes: JBBMFH010000013_1_19 or JBBMFH010000017_1_95

18. trans hexadecenoyl-[acp] reductase (rxn08392_c0), EC 1.3.1.9
   H+ + NADH + (2E)-Hexadecenoyl-[acp] => NAD + Palmitoyl-ACP  (cytosol)
   Genes: JBBMFH010000017_1_95

19. 3-oxoacyl-[acyl-carrier-protein] synthase (n-C18:0) (rxn08001_c0), EC 2.3.1.179, 2.3.1.41
   H+ + Malonyl-acyl-carrierprotein- + Palmitoyl-ACP => CO2 + ACP + 3-Oxooctadecanoyl-[acyl-carrier protein]  (cytosol)
   Genes: JBBMFH010000001_1_367 or JBBMFH010000002_1_161 or JBBMFH010000014_1_54

20. 3-oxoacyl-[acyl-carrier-protein] reductase (n-C18:0) (rxn07992_c0), EC 1.1.1.100
   H+ + NADPH + 3-Oxooctadecanoyl-[acyl-carrier protein] <=> NADP + R-3-Hydroxyoctadecanoyl-acyl-carrierprotein-  (cytosol)
   Genes: JBBMFH010000002_1_159 or JBBMFH010000014_1_55

21. 3-hydroxyacyl-[acyl-carrier-protein] dehydratase (n-C18:0) (rxn07979_c0), EC 4.2.1.59
   R-3-Hydroxyoctadecanoyl-acyl-carrierprotein- => H2O + trans-octadec-2-enoyl-[acyl-carrier protein]  (cytosol)
   Genes: JBBMFH010000002_1_48 or JBBMFH010000023_1_52

22. (3R)-3-Hydroxybutanoyl-[acyl-carrier-protein] hydro-lyase (rxn05334_c0), EC 4.2.1.59
   (R)-3-Hydroxyoctanoyl-[acyl-carrier protein] => H2O + (2E)-Octenoyl-[acp]  (cytosol)
   Genes: JBBMFH010000002_1_48 or JBBMFH010000013_1_19 or JBBMFH010000023_1_52

23. Octanoyl-[acyl-carrier protein]:malonyl-CoA C-acyltransferase(decarboxylating, oxoacyl- and enoyl-reducing) (rxn05325_c0), EC 1.3.1.9
   H+ + NADH + (2E)-Octenoyl-[acp] => NAD + Octanoyl-ACP  (cytosol)
   Genes: JBBMFH010000013_1_19 or JBBMFH010000017_1_95

24. Octanoyl-[acyl-carrier protein]:malonyl-[acyl-carrier-protein] C-acyltransferase (decarboxylating) (rxn05343_c0), EC 2.3.1.179, 2.3.1.41
   H+ + Octanoyl-ACP + Malonyl-acyl-carrierprotein- => CO2 + 3-oxodecanoyl-acp + ACP  (cytosol)
   Genes: JBBMFH010000001_1_367 or JBBMFH010000002_1_157 or JBBMFH010000002_1_161 or JBBMFH010000013_1_19 or JBBMFH010000014_1_54

25. (3R)-3-Hydroxydecanoyl-[acyl-carrier-protein]:NADP+ oxidoreductase (rxn05338_c0), EC 1.1.1.100
   H+ + NADPH + 3-oxodecanoyl-acp => NADP + (R)-3-Hydroxydecanoyl-[acyl-carrier protein]  (cytosol)
   Genes: JBBMFH010000002_1_159 or JBBMFH010000013_1_19 or JBBMFH010000014_1_55

26. (3R)-3-Hydroxybutanoyl-[acyl-carrier-protein] hydro-lyase (rxn05333_c0), EC 4.2.1.59
   (R)-3-Hydroxydecanoyl-[acyl-carrier protein] <=> H2O + (2E)-Decenoyl-[acp]  (cytosol)
   Genes: JBBMFH010000002_1_48 or JBBMFH010000013_1_19 or JBBMFH010000023_1_52

27. Decanoyl-[acyl-carrier protein]:malonyl-CoA C-acyltransferase(decarboxylating, oxoacyl- and enoyl-reducing) (rxn05327_c0), EC 1.3.1.9
   H+ + NADH + (2E)-Decenoyl-[acp] => NAD + Decanoyl-ACP  (cytosol)
   Genes: JBBMFH010000013_1_19 or JBBMFH010000017_1_95

28. Decanoyl-[acyl-carrier protein]:malonyl-[acyl-carrier-protein] C-acyltransferase (decarboxylating) (rxn05348_c0), EC 2.3.1.179, 2.3.1.41
   H+ + Decanoyl-ACP + Malonyl-acyl-carrierprotein- => CO2 + 3-oxododecanoyl-acp + ACP  (cytosol)
   Genes: JBBMFH010000001_1_367 or JBBMFH010000002_1_157 or JBBMFH010000002_1_161 or JBBMFH010000013_1_19 or JBBMFH010000014_1_54

29. (3R)-3-Hydroxydodecanoyl-[acyl-carrier-protein]:NADP+ oxidoreductase (rxn05340_c0), EC 1.1.1.100
   NADP + D-3-Hydroxydodecanoyl-[acp] <=> H+ + NADPH + 3-oxododecanoyl-acp  (cytosol)
   Genes: JBBMFH010000002_1_159 or JBBMFH010000013_1_19 or JBBMFH010000014_1_55

30. (3R)-3-Hydroxypalmitoyl-[acyl-carrier-protein] hydro-lyase (rxn05335_c0), EC 4.2.1.59
   HMA <=> H2O + (2E)-Tetradecenoyl-[acp]  (cytosol)
   Genes: JBBMFH010000002_1_48 or JBBMFH010000013_1_19 or JBBMFH010000023_1_52

31. Tetradecanoyl-[acyl-carrier protein]:malonyl-CoA C-acyltransferase(decarboxylating, oxoacyl- and enoyl-reducing) (rxn05323_c0), EC 1.3.1.9
   H+ + NADH + (2E)-Tetradecenoyl-[acp] => NAD + Myristoyl-ACP  (cytosol)
   Genes: JBBMFH010000013_1_19 or JBBMFH010000017_1_95

32. Tetradecanoyl-[acyl-carrier protein]:malonyl-[acyl-carrier-protein] C-acyltransferase (decarboxylating) (rxn05344_c0), EC 2.3.1.179, 2.3.1.41
   H+ + Myristoyl-ACP + Malonyl-acyl-carrierprotein- => CO2 + 3-oxohexadecanoyl-acp + ACP  (cytosol)
   Genes: JBBMFH010000001_1_367 or JBBMFH010000002_1_157 or JBBMFH010000002_1_161 or JBBMFH010000013_1_19 or JBBMFH010000014_1_54

33. (3R)-3-Hydroxypalmitoyl-[acyl-carrier-protein]:NADP+ oxidoreductase (rxn05336_c0), EC 1.1.1.100
   NADP + R-3-hydroxypalmitoyl-acyl-carrierprotein- <=> H+ + NADPH + 3-oxohexadecanoyl-acp  (cytosol)
   Genes: JBBMFH010000002_1_159 or JBBMFH010000013_1_19 or JBBMFH010000014_1_55

34. 4-methyl-3-oxo-hexanoyl-ACP:NADP+ oxidoreductase (rxn05360_c0), EC 1.1.1.100
   H+ + NADPH + 4-methyl-3-oxo-hexanoyl-ACP <=> NADP + 4-methyl-3-hydroxy-hexanoyl-ACP  (cytosol)
   Genes: JBBMFH010000002_1_159 or JBBMFH010000014_1_55

35. 6-methyl-3-oxo-octanoyl-ACP:NADP+ oxidoreductase (rxn05364_c0), EC 1.1.1.100
   H+ + NADPH + 6-methyl-3-oxo-octanoyl-ACP <=> NADP + 6-methyl-3-hydroxy-octanoyl-ACP  (cytosol)
   Genes: JBBMFH010000002_1_159 or JBBMFH010000014_1_55

36. 8-methyl-3-oxo-decanoyl-ACP:NADP+ oxidoreductase (rxn05368_c0), EC 1.1.1.100
   H+ + NADPH + 8-methyl-3-oxo-decanoyl-ACP <=> NADP + 8-methyl-3-hydroxy-decanoyl-ACP  (cytosol)
   Genes: JBBMFH010000002_1_159 or JBBMFH010000014_1_55

37. 10-methyl-3-oxo-dodecanoyl-ACP:NADP+ oxidoreductase (rxn05372_c0), EC 1.1.1.100
   H+ + NADPH + 10-methyl-3-oxo-dodecanoyl-ACP <=> NADP + 10-methyl-3-hydroxy-dodecanoyl-ACP  (cytosol)
   Genes: JBBMFH010000002_1_159 or JBBMFH010000014_1_55

38. 12-methyl-3-oxo-tetra-decanoyl-ACP:NADP+ oxidoreductase (rxn05376_c0), EC 1.1.1.100
   H+ + NADPH + 12-methyl-3-oxo-tetra-decanoyl-ACP <=> NADP + 12-methyl-3-hydroxy-tetra-decanoyl-ACP  (cytosol)
   Genes: JBBMFH010000002_1_159 or JBBMFH010000014_1_55

39. 14-methyl-3-oxo-hexa-decanoyl-ACP:NADP+ oxidoreductase (rxn05380_c0), EC 1.1.1.100
   H+ + NADPH + 14-methyl-3-oxo-hexa-decanoyl-ACP <=> NADP + 14-methyl-3-hydroxy-hexa-decanoyl-ACP  (cytosol)
   Genes: JBBMFH010000002_1_159 or JBBMFH010000014_1_55

40. 5-methyl-3-oxo-hexanoyl-ACP:NADP+ oxidoreductase (rxn05385_c0), EC 1.1.1.100
   H+ + NADPH + 5-methyl-3-oxo-hexanoyl-ACP <=> NADP + 5-methyl-3-hydroxy-hexanoyl-ACP  (cytosol)
   Genes: JBBMFH010000002_1_159 or JBBMFH010000014_1_55

41. 7-methyl-3-oxo-octanoyl-ACP:NADP+ oxidoreductase (rxn05389_c0), EC 1.1.1.100
   H+ + NADPH + 7-methyl-3-oxo-octanoyl-ACP <=> NADP + 7-methyl-3-hydroxy-octanoyl-ACP  (cytosol)
   Genes: JBBMFH010000002_1_159 or JBBMFH010000014_1_55

42. 9-methyl-3-oxo-decanoyl-ACP:NADP+ oxidoreductase (rxn05393_c0), EC 1.1.1.100
   H+ + NADPH + 9-methyl-3-oxo-decanoyl-ACP <=> NADP + 9-methyl-3-hydroxy-decanoyl-ACP  (cytosol)
   Genes: JBBMFH010000002_1_159 or JBBMFH010000014_1_55

43. 11-methyl-3-oxo-dodecanoyl-ACP:NADP+ oxidoreductase (rxn05397_c0), EC 1.1.1.100
   H+ + NADPH + 11-methyl-3-oxo-dodecanoyl-ACP <=> NADP + 11-methyl-3-hydroxy-dodecanoyl-ACP  (cytosol)
   Genes: JBBMFH010000002_1_159 or JBBMFH010000014_1_55

44. 13-methyl-3-oxo-tetra-decanoyl-ACP:NADP+ oxidoreductase (rxn05401_c0), EC 1.1.1.100
   H+ + NADPH + 13-methyl-3-oxo-tetra-decanoyl-ACP <=> NADP + 13-methyl-3-hydroxy-tetra-decanoyl-ACP  (cytosol)
   Genes: JBBMFH010000002_1_159 or JBBMFH010000014_1_55

45. 15-methyl-3-oxo-hexa-decanoyl-ACP:NADP+ oxidoreductase (rxn05405_c0), EC 1.1.1.100
   H+ + NADPH + 15-methyl-3-oxo-hexa-decanoyl-ACP <=> NADP + 15-methyl-3-hydroxy-hexa-decanoyl-ACP  (cytosol)
   Genes: JBBMFH010000002_1_159 or JBBMFH010000014_1_55

46. 4-methyl-3-oxo-pentanoyl-ACP:NADP+ oxidoreductase (rxn05410_c0), EC 1.1.1.100
   H+ + NADPH + 4-methyl-3-oxo-pentanoyl-ACP <=> NADP + 4-methyl-3-hydroxy-pentanoyl-ACP  (cytosol)
   Genes: JBBMFH010000002_1_159 or JBBMFH010000014_1_55

47. 6-methyl-3-oxo-heptanoyl-ACP:NADP+ oxidoreductase (rxn05414_c0), EC 1.1.1.100
   H+ + NADPH + 6-methyl-3-oxo-heptanoyl-ACP <=> NADP + 6-methyl-3-hydroxy-heptanoyl-ACP  (cytosol)
   Genes: JBBMFH010000002_1_159 or JBBMFH010000014_1_55

48. 8-methyl-3-oxo-nonanoyl-ACP:NADP+ oxidoreductase (rxn05418_c0), EC 1.1.1.100
   H+ + NADPH + 8-methyl-3-oxo-nonanoyl-ACP <=> NADP + 8-methyl-3-hydroxy-nonanoyl-ACP  (cytosol)
   Genes: JBBMFH010000002_1_159 or JBBMFH010000014_1_55

49. 10-methyl-3-oxo-undecanoyl-ACP:NADP+ oxidoreductase (rxn05422_c0), EC 1.1.1.100
   H+ + NADPH + 10-methyl-3-oxo-undecanoyl-ACP <=> NADP + 10-methyl-3-hydroxy-undecanoyl-ACP  (cytosol)
   Genes: JBBMFH010000002_1_159 or JBBMFH010000014_1_55

50. 12-methyl-3-oxo-tridecanoyl-ACP:NADP+ oxidoreductase (rxn05426_c0), EC 1.1.1.100
   H+ + NADPH + 12-methyl-3-oxo-tridecanoyl-ACP <=> NADP + 12-methyl-3-hydroxy-tridecanoyl-ACP  (cytosol)
   Genes: JBBMFH010000002_1_159 or JBBMFH010000014_1_55

51. 14-methyl-3-oxo-pentadecanoyl-ACP:NADP+ oxidoreductase (rxn05430_c0), EC 1.1.1.100
   H+ + NADPH + 14-methyl-3-oxo-pentadecanoyl-ACP <=> NADP + 14-methyl-3-hydroxy-pentadecanoyl-ACP  (cytosol)
   Genes: JBBMFH010000002_1_159 or JBBMFH010000014_1_55

52. 3-Hydroxyoctodecanoyl-ACP:NADP+ oxidoreductase (rxn05461_c0), EC 1.1.1.100
   H+ + NADPH + 3-Oxooctodecanoyl-ACP <=> NADP + 3-Hydroxyoctodecanoyl-ACP  (cytosol)
   Genes: JBBMFH010000002_1_159 or JBBMFH010000014_1_55

53. acyl-[acyl-carrier-protein]:NAD+ oxidoreductase (rxn05994_c0), EC 1.3.1.9
   H+ + NADH + trans-2,3-Dehydroacyl-[acyl-carrier protein] => NAD + Acyl-[acyl-carrier protein]  (cytosol)
   Genes: JBBMFH010000017_1_95

54. (3R)-3-Hydroxypalmitoyl-[acyl-carrier protein] hydro-lyase (rxn06698_c0), EC 4.2.1.59
   R-3-hydroxypalmitoyl-acyl-carrierprotein- <=> H2O + 2-Hexadecenoyl-[acyl-carrier protein]  (cytosol)
   Genes: JBBMFH010000002_1_48 or JBBMFH010000023_1_52

55. rxn07579 (rxn07579_c0), EC 1.3.1.9
   H+ + NADH + (2E)-Octadecenoyl-[acp] => NAD + Stearoyl-[acyl-carrier protein]  (cytosol)
   Genes: JBBMFH010000017_1_95

56. 3-oxoacyl-[acyl-carrier-protein] synthase (n-C12:1) (rxn07997_c0), EC 2.3.1.179, 2.3.1.41
   H+ + Malonyl-acyl-carrierprotein- + cis-dec-3-enoyl-[acyl-carrier protein] => CO2 + ACP + 3-oxo-cis-dodec-5-enoyl-[acyl-carrier protein]  (cytosol)
   Genes: JBBMFH010000001_1_367 or JBBMFH010000002_1_161 or JBBMFH010000014_1_54

57. 3-oxoacyl-[acyl-carrier-protein] reductase (n-C12:1) (rxn07987_c0), EC 1.1.1.100
   H+ + NADPH + 3-oxo-cis-dodec-5-enoyl-[acyl-carrier protein] <=> NADP + (R)-3-hydroxy-cis-dodec-5-enoyl-[acyl-carrier protein]  (cytosol)
   Genes: JBBMFH010000002_1_159 or JBBMFH010000014_1_55

58. 3-hydroxyacyl-[acyl-carrier-protein] dehydratase (n-C12:1) (rxn07976_c0), EC 4.2.1.59
   (R)-3-hydroxy-cis-dodec-5-enoyl-[acyl-carrier protein] => H2O + trans-3-cis-5-dodecenoyl-[acyl-carrier protein]  (cytosol)
   Genes: JBBMFH010000002_1_48 or JBBMFH010000023_1_52

59. enoyl-[acyl-carrier-protein] reductase (NADH) (n-C12:1) (rxn08386_c0), EC 1.3.1.9
   H+ + NADH + trans-3-cis-5-dodecenoyl-[acyl-carrier protein] <=> NAD + cis-dodec-5-enoyl-[acyl-carrier protein]  (cytosol)
   Genes: JBBMFH010000017_1_95

60. 3-oxoacyl-[acyl-carrier-protein] synthase (n-C14:1) (rxn07998_c0), EC 2.3.1.179, 2.3.1.41
   H+ + Malonyl-acyl-carrierprotein- + cis-dodec-5-enoyl-[acyl-carrier protein] => CO2 + ACP + 3-oxo-cis-myristol-7-eoyl-[acyl-carrier protein]  (cytosol)
   Genes: JBBMFH010000001_1_367 or JBBMFH010000002_1_161 or JBBMFH010000014_1_54

61. 3-oxoacyl-[acyl-carrier-protein] reductase (n-C14:1) (rxn07989_c0), EC 1.1.1.100
   H+ + NADPH + 3-oxo-cis-myristol-7-eoyl-[acyl-carrier protein] <=> NADP + (R)-3-hydroxy-cis-myristol-7-eoyl-[acyl-carrier protein]  (cytosol)
   Genes: JBBMFH010000002_1_159 or JBBMFH010000014_1_55

62. 3-hydroxyacyl-[acyl-carrier-protein] dehydratase (n-C14:1) (rxn07977_c0), EC 4.2.1.59
   (R)-3-hydroxy-cis-myristol-7-eoyl-[acyl-carrier protein] => H2O + trans-3-cis-7-myristoleoyl-[acyl-carrier protein]  (cytosol)
   Genes: JBBMFH010000002_1_48 or JBBMFH010000023_1_52

63. enoyl-[acyl-carrier-protein] reductase (NADH) (n-C14:1) (rxn08390_c0), EC 1.3.1.9
   H+ + NADH + trans-3-cis-7-myristoleoyl-[acyl-carrier protein] <=> NAD + Tetradecenoyl-ACP  (cytosol)
   Genes: JBBMFH010000017_1_95

64. 3-oxoacyl-[acyl-carrier-protein] synthase (n-C16:1) (rxn08000_c0), EC 2.3.1.179, 2.3.1.41
   H+ + Malonyl-acyl-carrierprotein- + Tetradecenoyl-ACP => CO2 + ACP + 3-oxo-cis-palm-9-eoyl-[acyl-carrier protein]  (cytosol)
   Genes: JBBMFH010000001_1_367 or JBBMFH010000002_1_161 or JBBMFH010000014_1_54

65. 3-oxoacyl-[acyl-carrier-protein] reductase (n-C16:1) (rxn07991_c0), EC 1.1.1.100
   H+ + NADPH + 3-oxo-cis-palm-9-eoyl-[acyl-carrier protein] <=> NADP + (R)-3-hydroxy-cis-palm-9-eoyl-[acyl-carrier protein]  (cytosol)
   Genes: JBBMFH010000002_1_159 or JBBMFH010000014_1_55

66. 3-hydroxyacyl-[acyl-carrier-protein] dehydratase (n-C16:1) (rxn07978_c0), EC 4.2.1.59
   (R)-3-hydroxy-cis-palm-9-eoyl-[acyl-carrier protein] => H2O + trans-3-cis-9-palmitoleoyl-[acyl-carrier protein]  (cytosol)
   Genes: JBBMFH010000002_1_48 or JBBMFH010000023_1_52

67. enoyl-[acyl-carrier-protein] reductase (NADH) (n-C16:1) (rxn08394_c0), EC 1.3.1.9
   H+ + NADH + trans-3-cis-9-palmitoleoyl-[acyl-carrier protein] <=> NAD + Hexadecenoyl-ACP  (cytosol)
   Genes: JBBMFH010000017_1_95

68. 3-oxoacyl-[acyl-carrier-protein] synthase (n-C18:1) (rxn08002_c0), EC 2.3.1.179, 2.3.1.41
   H+ + Malonyl-acyl-carrierprotein- + Hexadecenoyl-ACP => CO2 + ACP + 3-oxo-cis-vacc-11-enoyl-[acyl-carrier protein]  (cytosol)
   Genes: JBBMFH010000001_1_367 or JBBMFH010000002_1_161 or JBBMFH010000014_1_54

69. 3-oxoacyl-[acyl-carrier-protein] reductase (n-C18:1) (rxn07993_c0), EC 1.1.1.100
   H+ + NADPH + 3-oxo-cis-vacc-11-enoyl-[acyl-carrier protein] <=> NADP + (R)-3-hydroxy-cis-vacc-11-enoyl-[acyl-carrier protein]  (cytosol)
   Genes: JBBMFH010000002_1_159 or JBBMFH010000014_1_55

70. 3-hydroxyacyl-[acyl-carrier-protein] dehydratase (n-C18:1) (rxn07980_c0), EC 4.2.1.59
   (R)-3-hydroxy-cis-vacc-11-enoyl-[acyl-carrier protein] => H2O + trans-3-cis-11-vacceoyl-[acyl-carrier protein]  (cytosol)
   Genes: JBBMFH010000002_1_48 or JBBMFH010000023_1_52

71. enoyl-[acyl-carrier-protein] reductase (NADH) (n-C18:1) (rxn08398_c0), EC 1.3.1.9
   H+ + NADH + trans-3-cis-11-vacceoyl-[acyl-carrier protein] <=> NAD + Octadecenoyl-ACP  (cytosol)
   Genes: JBBMFH010000017_1_95

72. beta-ketoacyl-ACP synthase (2) (rxn08766_c0), EC 2.3.1.180
   H+ + Acetyl-CoA + Malonyl-acyl-carrierprotein- => CO2 + CoA + Acetoacetyl-ACP  (cytosol)
   Genes: JBBMFH010000002_1_157

73. b-ketoacyl synthetase (Iso-C14:0) (rxn13667_c0), EC 2.3.1.179, 2.3.1.41
   12 H+ + 8 NADPH + 4 Malonyl-acyl-carrierprotein- + Iso-C6:0 ACP => 4 H2O + 4 CO2 + 8 NADP + 4 ACP + Iso-C14:0 ACP  (cytosol)
   Genes: JBBMFH010000001_1_367 or JBBMFH010000002_1_161 or JBBMFH010000014_1_54

74. b-ketoacyl synthetase (Iso-C15:0) (rxn13668_c0), EC 2.3.1.179, 2.3.1.41
   12 H+ + 8 NADPH + 4 Malonyl-acyl-carrierprotein- + Iso-C7:0 ACP => 4 H2O + 4 CO2 + 8 NADP + 4 ACP + iso-C15:0 ACP  (cytosol)
   Genes: JBBMFH010000001_1_367 or JBBMFH010000002_1_161 or JBBMFH010000014_1_54

75. b-ketoacyl synthetase (C15:0) (rxn13669_c0), EC 2.3.1.179, 2.3.1.41
   15 H+ + 10 NADPH + 5 Malonyl-acyl-carrierprotein- + Fatty Acid (n-C5:0 ACP) => 5 H2O + 5 CO2 + 10 NADP + 5 ACP + pentadecanoyl-ACP (n-C15:0ACP)  (cytosol)
   Genes: JBBMFH010000001_1_367 or JBBMFH010000002_1_161 or JBBMFH010000014_1_54

76. b-ketoacyl synthetase (Iso-C16:0) (rxn13671_c0), EC 2.3.1.179, 2.3.1.41
   15 H+ + 10 NADPH + 5 Malonyl-acyl-carrierprotein- + Iso-C6:0 ACP => 5 H2O + 5 CO2 + 10 NADP + 5 ACP + Iso-C16:0 ACP  (cytosol)
   Genes: JBBMFH010000001_1_367 or JBBMFH010000002_1_161 or JBBMFH010000014_1_54

77. b-ketoacyl synthetase (C17:0) (rxn13673_c0), EC 2.3.1.179, 2.3.1.41
   18 H+ + 12 NADPH + 6 Malonyl-acyl-carrierprotein- + Fatty Acid (n-C5:0 ACP) => 6 H2O + 6 CO2 + 12 NADP + 6 ACP + heptadecanoyl-ACP (n-C17:0ACP)  (cytosol)
   Genes: JBBMFH010000001_1_367 or JBBMFH010000002_1_161 or JBBMFH010000014_1_54